A KEGG organism pathway
Organism: Pseudomonas sp. MRSN12121 (Prokaryotes > Bacteria > other Gammaproteobacteria > Pseudomonas) (part 2 of 10)
Projected from a reference pathway through KEGG orthologs, so not all of it need apply to this organism.

Reaction sequence 5
Step 9: 1-(5'-Phosphoribosyl)-5-amino-4-(N-succinocarboxamide)-imidazole <=> 1-(5'-Phosphoribosyl)-5-amino-4-imidazolecarboxamide. 1-(5'-Phosphoribosyl)-5-amino-4-(N-succinocarboxamide)-imidazole <=> Fumarate + 1-(5'-Phosphoribosyl)-5-amino-4-imidazolecarboxamide (R04559, EC 4.3.2.2). Catalysed by adenylosuccinate lyase: TO66_20180.
Step 10: 1-(5'-Phosphoribosyl)-5-amino-4-imidazolecarboxamide <=> 1-(5'-Phosphoribosyl)-5-formamido-4-imidazolecarboxamide. 10-Formyltetrahydrofolate + 1-(5'-Phosphoribosyl)-5-amino-4-imidazolecarboxamide <=> Tetrahydrofolate + 1-(5'-Phosphoribosyl)-5-formamido-4-imidazolecarboxamide (R04560, EC 2.1.2.3). Catalysed by phosphoribosylaminoimidazolecarboxamide formyltransferase / IMP cyclohydrolase: purH (TO66_03180).
Step 11: 1-(5'-Phosphoribosyl)-5-formamido-4-imidazolecarboxamide <=> IMP. IMP + H2O <=> 1-(5'-Phosphoribosyl)-5-formamido-4-imidazolecarboxamide (R01127, EC 3.5.4.10). Catalysed by phosphoribosylaminoimidazolecarboxamide formyltransferase / IMP cyclohydrolase: purH.

Reaction sequence 6
Step 1: beta-D-Glucose 6-phosphate <=> D-Glucono-1,5-lactone 6-phosphate. beta-D-Glucose 6-phosphate + NADP+ <=> D-Glucono-1,5-lactone 6-phosphate + NADPH + H+ (R02736, EC 1.1.1.363, 1.1.1.49). Catalysed by glucose-6-phosphate 1-dehydrogenase: TO66_14615, TO66_24035. Alternatively: beta-D-Glucose 6-phosphate + NAD+ <=> D-Glucono-1,5-lactone 6-phosphate + NADH + H+ (R10907, EC 1.1.1.363). Catalysed by glucose-6-phosphate 1-dehydrogenase: TO66_14615, TO66_24035.
Step 2: D-Glucono-1,5-lactone 6-phosphate <=> 6-Phospho-D-gluconate. D-Glucono-1,5-lactone 6-phosphate + H2O <=> 6-Phospho-D-gluconate (R02035, EC 3.1.1.31). Catalysed by 6-phosphogluconolactonase: TO66_24030; 6-phosphogluconolactonase: TO66_13855.
Step 3: 6-Phospho-D-gluconate <=> D-Ribulose 5-phosphate. 6-Phospho-D-gluconate + NADP+ <=> D-Ribulose 5-phosphate + CO2 + NADPH + H+ (R01528, EC 1.1.1.44). Catalysed by 6-phosphogluconate dehydrogenase: TO66_14610. Alternatively: 6-Phospho-D-gluconate + NAD+ <=> D-Ribulose 5-phosphate + CO2 + NADH + H+ (R10221, EC 1.1.1.343). Catalysed by 6-phosphogluconate dehydrogenase: TO66_14610.
Step 4: D-Ribulose 5-phosphate <=> D-Xylulose 5-phosphate (R01529, EC 5.1.3.1). Catalysed by ribulose-phosphate 3-epimerase: TO66_28375.
Step 5: From the product of step 3: D-Ribulose 5-phosphate <=> D-Ribose 5-phosphate. D-Ribose 5-phosphate <=> D-Ribulose 5-phosphate (R01056, EC 5.3.1.6). Catalysed by ribose 5-phosphate isomerase A: TO66_29825.
Step 6: D-Ribose 5-phosphate + D-Xylulose 5-phosphate <=> Sedoheptulose 7-phosphate + D-Glyceraldehyde 3-phosphate. Sedoheptulose 7-phosphate + D-Glyceraldehyde 3-phosphate <=> D-Ribose 5-phosphate + D-Xylulose 5-phosphate (R01641, EC 2.2.1.1). Catalysed by transketolase: TO66_29265.
Step 7: Sedoheptulose 7-phosphate + D-Glyceraldehyde 3-phosphate <=> D-Erythrose 4-phosphate + D-Fructose 6-phosphate (R08575, EC 2.2.1.2). Catalysed by transaldolase: TO66_10100.
Step 8: D-Erythrose 4-phosphate + D-Xylulose 5-phosphate <=> D-Fructose 6-phosphate + D-Glyceraldehyde 3-phosphate. D-Fructose 6-phosphate + D-Glyceraldehyde 3-phosphate <=> D-Erythrose 4-phosphate + D-Xylulose 5-phosphate (R01067, EC 2.2.1.1). Catalysed by transketolase: TO66_29265.
Step 9: D-Fructose 6-phosphate <=> alpha-D-Glucose 6-phosphate. alpha-D-Glucose 6-phosphate <=> D-Fructose 6-phosphate (R13199, EC 5.3.1.9). Catalysed by glucose-6-phosphate isomerase: TO66_26780.
Step 10: alpha-D-Glucose 6-phosphate <=> beta-D-Glucose 6-phosphate (R02739, EC 5.1.3.15, 5.3.1.9). Catalysed by glucose-6-phosphate 1-epimerase: TO66_31140; glucose-6-phosphate isomerase: TO66_26780.

Reaction sequence 7
Step 1: Pyruvate <=> (S)-2-Acetolactate. (S)-2-Acetolactate + CO2 <=> 2 Pyruvate (R00226, EC 2.2.1.6). Catalysed by acetolactate synthase I/II/III large subunit: TO66_24630, TO66_26655; acetolactate synthase I/III small subunit: ilvH (TO66_26650).
Step 2: (S)-2-Acetolactate <=> 3-Hydroxy-3-methyl-2-oxobutanoic acid (R05071, EC 1.1.1.86). Catalysed by ketol-acid reductoisomerase: TO66_26645.
Step 3: 3-Hydroxy-3-methyl-2-oxobutanoic acid => (R)-2,3-Dihydroxy-3-methylbutanoate. (R)-2,3-Dihydroxy-3-methylbutanoate + NADP+ <=> 3-Hydroxy-3-methyl-2-oxobutanoic acid + NADPH + H+ (R04440, EC 1.1.1.86). Catalysed by ketol-acid reductoisomerase: TO66_26645.
* Alternative to steps 2-3: (S)-2-Acetolactate => (R)-2,3-Dihydroxy-3-methylbutanoate. (R)-2,3-Dihydroxy-3-methylbutanoate + NADP+ <=> (S)-2-Acetolactate + NADPH + H+ (R04439, EC 1.1.1.86). Catalysed by ketol-acid reductoisomerase: TO66_26645.
Step 4: (R)-2,3-Dihydroxy-3-methylbutanoate <=> 3-Methyl-2-oxobutanoic acid. (R)-2,3-Dihydroxy-3-methylbutanoate <=> 3-Methyl-2-oxobutanoic acid + H2O (R04441, EC 4.2.1.9). Catalysed by dihydroxy-acid dehydratase: TO66_29710.
Step 5: 3-Methyl-2-oxobutanoic acid <=> L-Valine. L-Valine + 2-Oxoglutarate <=> 3-Methyl-2-oxobutanoic acid + L-Glutamate (R01214, EC 2.6.1.42). Catalysed by branched-chain amino acid aminotransferase: TO66_12320.
Step 6: New starting compound: 2-Oxobutanoate <=> (S)-2-Aceto-2-hydroxybutanoate. Pyruvate + 2-Oxobutanoate <=> (S)-2-Aceto-2-hydroxybutanoate + CO2 (R08648, EC 2.2.1.6). Catalysed by acetolactate synthase I/II/III large subunit: TO66_24630, TO66_26655; acetolactate synthase I/III small subunit: ilvH.
Step 7: (S)-2-Aceto-2-hydroxybutanoate <=> (R)-3-Hydroxy-3-methyl-2-oxopentanoate (R05069, EC 1.1.1.86). Catalysed by ketol-acid reductoisomerase: TO66_26645.
Step 8: (R)-3-Hydroxy-3-methyl-2-oxopentanoate => (R)-2,3-Dihydroxy-3-methylpentanoate. (R)-2,3-Dihydroxy-3-methylpentanoate + NADP+ <=> (R)-3-Hydroxy-3-methyl-2-oxopentanoate + NADPH + H+ (R05068, EC 1.1.1.86). Catalysed by ketol-acid reductoisomerase: TO66_26645.
Step 9: (R)-2,3-Dihydroxy-3-methylpentanoate <=> (S)-3-Methyl-2-oxopentanoic acid. (R)-2,3-Dihydroxy-3-methylpentanoate <=> (S)-3-Methyl-2-oxopentanoic acid + H2O (R05070, EC 4.2.1.9). Catalysed by dihydroxy-acid dehydratase: TO66_29710.
Step 10: (S)-3-Methyl-2-oxopentanoic acid <=> L-Isoleucine. L-Isoleucine + 2-Oxoglutarate <=> (S)-3-Methyl-2-oxopentanoic acid + L-Glutamate (R02199, EC 2.6.1.42). Catalysed by branched-chain amino acid aminotransferase: TO66_12320.

Reaction sequence 8
Step 1: L-Glutamate <=> L-Glutamyl-tRNA(Glu). tRNA(Glu) + L-Glutamate + ATP <=> L-Glutamyl-tRNA(Glu) + Diphosphate + AMP (R05578, EC 6.1.1.17). Catalysed by glutamyl-tRNA synthetase: TO66_10425.
Step 2: L-Glutamyl-tRNA(Glu) <=> (S)-4-Amino-5-oxopentanoate. L-Glutamyl-tRNA(Glu) + NADPH + H+ <=> (S)-4-Amino-5-oxopentanoate + tRNA(Glu) + NADP+ (R04109, EC 1.2.1.70). Catalysed by glutamyl-tRNA reductase: TO66_26150.
Step 3: (S)-4-Amino-5-oxopentanoate <=> 5-Aminolevulinate. 5-Aminolevulinate <=> (S)-4-Amino-5-oxopentanoate (R02272, EC 5.4.3.8). Catalysed by glutamate-1-semialdehyde 2,1-aminomutase: TO66_16595, TO66_27510.
Step 4: 5-Aminolevulinate <=> Porphobilinogen. 2 5-Aminolevulinate <=> Porphobilinogen + 2 H2O (R00036, EC 4.2.1.24). Catalysed by porphobilinogen synthase: TO66_11445, TO66_30205.
Step 5: Porphobilinogen <=> Hydroxymethylbilane. 4 Porphobilinogen + H2O <=> Hydroxymethylbilane + 4 Ammonia (R00084, EC 2.5.1.61). Catalysed by hydroxymethylbilane synthase: TO66_30290.
Step 6: Hydroxymethylbilane <=> Uroporphyrinogen III. Hydroxymethylbilane <=> Uroporphyrinogen III + H2O (R03165, EC 4.2.1.75). Catalysed by uroporphyrinogen-III synthase: TO66_30285.
Step 7: Uroporphyrinogen III <=> Coproporphyrinogen III. Uroporphyrinogen III <=> Coproporphyrinogen III + 4 CO2 (R03197, EC 4.1.1.37). Catalysed by uroporphyrinogen decarboxylase: hemE (TO66_02220).
Step 8: Coproporphyrinogen III <=> Protoporphyrinogen IX. Coproporphyrinogen III + Oxygen <=> Protoporphyrinogen IX + 2 CO2 + 2 H2O (R03220, EC 1.3.3.3). Catalysed by coproporphyrinogen III oxidase: TO66_00130. Alternatively: Coproporphyrinogen III + 2 S-Adenosyl-L-methionine <=> Protoporphyrinogen IX + 2 CO2 + 2 L-Methionine + 2 5'-Deoxyadenosine (R06895, EC 1.3.98.3). Catalysed by oxygen-independent coproporphyrinogen III oxidase: TO66_09790.
Step 9: Protoporphyrinogen IX <=> Protoporphyrin. Protoporphyrinogen IX + 3 Acceptor <=> Protoporphyrin + 3 Reduced acceptor (R12605, EC 1.3.99.-). Catalysed by protoporphyrinogen IX oxidase: TO66_28300.
Step 10: Protoporphyrin <=> Heme. Protoporphyrin + Fe2+ <=> Heme + 2 H+ (R00310, EC 4.98.1.1). Catalysed by protoporphyrin/coproporphyrin ferrochelatase: TO66_26090.

Reaction sequence 9
Step 1: 5-Phospho-alpha-D-ribose 1-diphosphate <=> 1-(5-Phospho-D-ribosyl)-ATP. 1-(5-Phospho-D-ribosyl)-ATP + Diphosphate <=> ATP + 5-Phospho-alpha-D-ribose 1-diphosphate (R01071, EC 2.4.2.17). Catalysed by ATP phosphoribosyltransferase: hisG (TO66_04770); ATP phosphoribosyltransferase regulatory subunit: hisZ (TO66_02735).
Step 2: 1-(5-Phospho-D-ribosyl)-ATP <=> Phosphoribosyl-AMP. 1-(5-Phospho-D-ribosyl)-ATP + H2O <=> Phosphoribosyl-AMP + Diphosphate (R04035, EC 3.6.1.31). Catalysed by phosphoribosyl-ATP pyrophosphohydrolase: TO66_02060.
Step 3: Phosphoribosyl-AMP <=> 5-(5-Phospho-D-ribosylaminoformimino)-1-(5-phosphoribosyl)-imidazole-4-carboxamide. Phosphoribosyl-AMP + H2O <=> 5-(5-Phospho-D-ribosylaminoformimino)-1-(5-phosphoribosyl)-imidazole-4-carboxamide (R04037, EC 3.5.4.19). Catalysed by phosphoribosyl-AMP cyclohydrolase: hisI (TO66_02065), TO66_31370.
Step 4: 5-(5-Phospho-D-ribosylaminoformimino)-1-(5-phosphoribosyl)-imidazole-4-carboxamide <=> N-(5'-Phospho-D-1'-ribulosylformimino)-5-amino-1-(5''-phospho-D-ribosyl)-4-imidazolecarboxamide (R04640, EC 5.3.1.16). Catalysed by phosphoribosylformimino-5-aminoimidazole carboxamide ribotide isomerase: TO66_01760.
Step 5: N-(5'-Phospho-D-1'-ribulosylformimino)-5-amino-1-(5''-phospho-D-ribosyl)-4-imidazolecarboxamide <=> D-erythro-1-(Imidazol-4-yl)glycerol 3-phosphate. N-(5'-Phospho-D-1'-ribulosylformimino)-5-amino-1-(5''-phospho-D-ribosyl)-4-imidazolecarboxamide + L-Glutamine <=> D-erythro-1-(Imidazol-4-yl)glycerol 3-phosphate + 1-(5'-Phosphoribosyl)-5-amino-4-imidazolecarboxamide + L-Glutamate (R04558, EC 4.3.2.10). Catalysed by imidazole glycerol-phosphate synthase subunit HisF: TO66_01765; imidazole glycerol-phosphate synthase subunit HisH: hisH (TO66_01750).
Step 6: D-erythro-1-(Imidazol-4-yl)glycerol 3-phosphate <=> 3-(Imidazol-4-yl)-2-oxopropyl phosphate. D-erythro-1-(Imidazol-4-yl)glycerol 3-phosphate <=> 3-(Imidazol-4-yl)-2-oxopropyl phosphate + H2O (R03457, EC 4.2.1.19). Catalysed by imidazoleglycerol-phosphate dehydratase: TO66_01745.
Step 7: 3-(Imidazol-4-yl)-2-oxopropyl phosphate <=> L-Histidinol phosphate. L-Histidinol phosphate + 2-Oxoglutarate <=> 3-(Imidazol-4-yl)-2-oxopropyl phosphate + L-Glutamate (R03243, EC 2.6.1.9). Catalysed by histidinol-phosphate aminotransferase: TO66_04780, TO66_22585.
Step 8: L-Histidinol phosphate <=> L-Histidinol. L-Histidinol phosphate + H2O <=> L-Histidinol + Orthophosphate (R03013, EC 3.1.3.15). Catalysed by histidinol-phosphatase: TO66_22965, TO66_29810.
Step 9: L-Histidinol <=> L-Histidinal. L-Histidinol + NAD+ <=> L-Histidinal + NADH + H+ (R03012, EC 1.1.1.23). Catalysed by histidinol dehydrogenase: TO66_04775.
Step 10: L-Histidinal <=> L-Histidine. L-Histidinal + H2O + NAD+ <=> L-Histidine + NADH + H+ (R01163, EC 1.1.1.23). Catalysed by histidinol dehydrogenase: TO66_04775.

Reaction sequence 10
Step 1: L-Aspartate <=> 4-Phospho-L-aspartate. ATP + L-Aspartate <=> ADP + 4-Phospho-L-aspartate (R00480, EC 2.7.2.4). Catalysed by aspartate kinase: TO66_23530.
Step 2: 4-Phospho-L-aspartate <=> L-Aspartate 4-semialdehyde. L-Aspartate 4-semialdehyde + Orthophosphate + NADP+ <=> 4-Phospho-L-aspartate + NADPH + H+ (R02291, EC 1.2.1.11). Catalysed by aspartate-semialdehyde dehydrogenase: TO66_10515.
Step 3: L-Aspartate 4-semialdehyde <=> (2S,4S)-4-Hydroxy-2,3,4,5-tetrahydrodipicolinate. L-Aspartate 4-semialdehyde + Pyruvate <=> (2S,4S)-4-Hydroxy-2,3,4,5-tetrahydrodipicolinate + H2O (R10147, EC 4.3.3.7). Catalysed by 4-hydroxy-tetrahydrodipicolinate synthase: TO66_06920, TO66_07230.
Step 4: (2S,4S)-4-Hydroxy-2,3,4,5-tetrahydrodipicolinate <=> 2,3,4,5-Tetrahydrodipicolinate. 2,3,4,5-Tetrahydrodipicolinate + NAD+ + H2O <=> (2S,4S)-4-Hydroxy-2,3,4,5-tetrahydrodipicolinate + NADH + H+ (R04198, EC 1.17.1.8). Catalysed by 4-hydroxy-tetrahydrodipicolinate reductase: TO66_04190. Alternatively: 2,3,4,5-Tetrahydrodipicolinate + NADP+ + H2O <=> (2S,4S)-4-Hydroxy-2,3,4,5-tetrahydrodipicolinate + NADPH + H+ (R04199, EC 1.17.1.8). Catalysed by 4-hydroxy-tetrahydrodipicolinate reductase: TO66_04190.
Step 5: 2,3,4,5-Tetrahydrodipicolinate <=> N-Succinyl-2-L-amino-6-oxoheptanedioate. Succinyl-CoA + 2,3,4,5-Tetrahydrodipicolinate + H2O <=> CoA + N-Succinyl-2-L-amino-6-oxoheptanedioate (R04365, EC 2.3.1.117). Catalysed by 2,3,4,5-tetrahydropyridine-2,6-dicarboxylate N-succinyltransferase: TO66_05865.
Step 6: N-Succinyl-2-L-amino-6-oxoheptanedioate <=> N-Succinyl-LL-2,6-diaminoheptanedioate. N-Succinyl-LL-2,6-diaminoheptanedioate + 2-Oxoglutarate <=> N-Succinyl-2-L-amino-6-oxoheptanedioate + L-Glutamate (R04475, EC 2.6.1.17). Catalysed by acetylornithine/N-succinyldiaminopimelate aminotransferase: TO66_12025, TO66_28790; N-succinyldiaminopimelate aminotransferase: TO66_05880.
Step 7: N-Succinyl-LL-2,6-diaminoheptanedioate <=> LL-2,6-Diaminoheptanedioate. N-Succinyl-LL-2,6-diaminoheptanedioate + H2O <=> Succinate + LL-2,6-Diaminoheptanedioate (R02734, EC 3.5.1.18). Catalysed by succinyl-diaminopimelate desuccinylase: TO66_05840.
Step 8: LL-2,6-Diaminoheptanedioate <=> meso-2,6-Diaminoheptanedioate (R02735, EC 5.1.1.7). Catalysed by diaminopimelate epimerase: TO66_12350, TO66_20810, TO66_30350.
Step 9: meso-2,6-Diaminoheptanedioate <=> L-Lysine. meso-2,6-Diaminoheptanedioate <=> L-Lysine + CO2 (R00451, EC 4.1.1.20). Catalysed by diaminopimelate decarboxylase: TO66_11525, TO66_30345.

Reaction sequence 11
Step 1: Cob(II)yrinate a,c diamide <=> Adenosyl cobyrinate a,c diamide. 2 ATP + 2 Cob(II)yrinate a,c diamide + [Reduced NADPH---hemoprotein reductase] <=> 2 Triphosphate + 2 Adenosyl cobyrinate a,c diamide + [Oxidized NADPH---hemoprotein reductase] (R12184, EC 2.5.1.17). Catalysed by cob(I)alamin adenosyltransferase: TO66_24440; cob(I)alamin adenosyltransferase: TO66_23165.
Step 2: Adenosyl cobyrinate a,c diamide <=> Adenosyl cobyrinate hexaamide. Adenosyl cobyrinate a,c diamide + 4 L-Glutamine + 4 ATP + 4 H2O <=> Adenosyl cobyrinate hexaamide + 4 L-Glutamate + 4 Orthophosphate + 4 ADP (R05225, EC 6.3.5.10). Catalysed by adenosylcobyric acid synthase: TO66_23140.
Step 3: Adenosyl cobyrinate hexaamide <=> Adenosyl cobinamide. ATP + Adenosyl cobyrinate hexaamide + (R)-1-Aminopropan-2-ol <=> ADP + Orthophosphate + Adenosyl cobinamide (R07302, EC 6.3.1.10). Catalysed by cobalamin biosynthesis protein CobC: TO66_23145; adenosylcobinamide-phosphate synthase: TO66_23150.
Step 4: Adenosyl cobinamide <=> Adenosyl cobinamide phosphate. Adenosyl cobinamide + ATP <=> Adenosyl cobinamide phosphate + ADP (R05221, EC 2.7.1.156). Catalysed by adenosylcobinamide kinase / adenosylcobinamide-phosphate guanylyltransferase: TO66_23135. Alternatively: Adenosyl cobinamide + GTP <=> Adenosyl cobinamide phosphate + GDP (R06558, EC 2.7.1.156). Catalysed by adenosylcobinamide kinase / adenosylcobinamide-phosphate guanylyltransferase: TO66_23135.
* Alternative to steps 3-4: Adenosyl cobyrinate hexaamide <=> Adenosyl cobinamide phosphate. Adenosyl cobyrinate hexaamide + D-1-Aminopropan-2-ol O-phosphate + ATP <=> Adenosyl cobinamide phosphate + ADP + Orthophosphate (R06529, EC 6.3.1.10). Catalysed by cobalamin biosynthesis protein CobC: TO66_23145; adenosylcobinamide-phosphate synthase: TO66_23150.
Step 5: Adenosyl cobinamide phosphate <=> Adenosine-GDP-cobinamide. Adenosyl cobinamide phosphate + GTP <=> Adenosine-GDP-cobinamide + Diphosphate (R05222, EC 2.7.7.62). Catalysed by adenosylcobinamide kinase / adenosylcobinamide-phosphate guanylyltransferase: TO66_23135.
Step 6: New starting compound: Dimethylbenzimidazole <=> N1-(5-Phospho-alpha-D-ribosyl)-5,6-dimethylbenzimidazole. Nicotinate D-ribonucleotide + Dimethylbenzimidazole <=> Nicotinate + N1-(5-Phospho-alpha-D-ribosyl)-5,6-dimethylbenzimidazole + H+ (R04148, EC 2.4.2.21). Catalysed by nicotinate-nucleotide--dimethylbenzimidazole phosphoribosyltransferase: TO66_23130.
Step 7: N1-(5-Phospho-alpha-D-ribosyl)-5,6-dimethylbenzimidazole <=> alpha-Ribazole. N1-(5-Phospho-alpha-D-ribosyl)-5,6-dimethylbenzimidazole + H2O <=> alpha-Ribazole + Orthophosphate (R04594, EC 3.1.3.73). Catalysed by alpha-ribazole phosphatase: TO66_23125.
Step 8: Adenosine-GDP-cobinamide + alpha-Ribazole <=> Cobamide coenzyme. Cobamide coenzyme + GMP <=> Adenosine-GDP-cobinamide + alpha-Ribazole (R05223, EC 2.7.8.26). Catalysed by adenosylcobinamide-GDP ribazoletransferase: TO66_23120.

Reaction sequence 12 (genes listed for only part of it)
Step 1: L-Lysine <=> 5-Aminopentanamide. L-Lysine + Oxygen <=> 5-Aminopentanamide + CO2 + H2O (R00449, EC 1.13.12.2). Catalysed by lysine 2-monooxygenase: TO66_12070, TO66_28745.
Step 2: 5-Aminopentanamide <=> 5-Aminopentanoate. 5-Aminopentanamide + H2O <=> 5-Aminopentanoate + Ammonia (R02273, EC 3.5.1.30). Catalysed by 5-aminopentanamidase: TO66_28750.
Step 3: 5-Aminopentanoate <=> 5-Oxopentanoate. 5-Aminopentanoate + 2-Oxoglutarate <=> 5-Oxopentanoate + L-Glutamate (R02274, EC 2.6.1.48). Catalysed by 4-aminobutyrate aminotransferase / (S)-3-amino-2-methylpropionate transaminase / 5-aminovalerate transaminase: TO66_24990; 5-aminovalerate/4-aminobutyrate aminotransferase: TO66_01020.
Step 4: 5-Oxopentanoate <=> Glutarate. 5-Oxopentanoate + NAD+ + H2O <=> Glutarate + NADH + H+ (R02401, EC 1.2.1.20). Catalysed by succinate-semialdehyde dehydrogenase / glutarate-semialdehyde dehydrogenase: gabD (TO66_01015), gabD (TO66_12095).
Step 5: Glutarate + 2-Oxoglutarate <=> (S)-2-Hydroxyglutarate + Succinate. Reaction R12216. No gene is listed for this step.
Step 6: (S)-2-Hydroxyglutarate <=> 2-Oxoglutarate. (S)-2-Hydroxyglutarate + Quinone <=> 2-Oxoglutarate + Hydroquinone (R12217, EC 1.1.5.13). Catalysed by (S)-2-hydroxyglutarate dehydrogenase: TO66_13985.
Step 7: From the product of step 4: Glutarate <=> Glutaryl-CoA. Glutarate + Succinyl-CoA <=> Glutaryl-CoA + Succinate (R13035, EC 2.8.3.-). Catalysed by glutaryl-CoA transferase: TO66_00590.
Step 8: Glutaryl-CoA <=> Crotonoyl-CoA. Glutaryl-CoA + Electron-transferring flavoprotein <=> Crotonoyl-CoA + Reduced electron-transferring flavoprotein + CO2 (R02488, EC 1.3.8.6). Catalysed by glutaryl-CoA dehydrogenase: TO66_00585, TO66_15645.
Step 9: Crotonoyl-CoA <=> (S)-3-Hydroxybutanoyl-CoA. Reaction R03026 (TO66_01850, TO66_14700, TO66_14980, TO66_09215, fadB), as in step 26 of reaction sequence 2.
Step 10: (S)-3-Hydroxybutanoyl-CoA <=> Acetoacetyl-CoA. Reaction R01975 (TO66_09215, fadB), as in step 27 of reaction sequence 2.
Step 11: Acetoacetyl-CoA <=> Acetyl-CoA. Reaction R00238 (TO66_03375, TO66_09210, TO66_11545, TO66_14970, TO66_15630, TO66_18475, TO66_26795, fadA, TO66_22680), as in step 28 of reaction sequence 2.

Reaction sequence 13
Step 1: GTP <=> 2,5-Diamino-6-(5-phospho-D-ribosylamino)pyrimidin-4(3H)-one. GTP + 4 H2O <=> Formate + 2,5-Diamino-6-(5-phospho-D-ribosylamino)pyrimidin-4(3H)-one + 2 Orthophosphate (R00425, EC 3.5.4.25). Catalysed by GTP cyclohydrolase II: TO66_27845; 3,4-dihydroxy 2-butanone 4-phosphate synthase / GTP cyclohydrolase II: TO66_27875.
Step 2: 2,5-Diamino-6-(5-phospho-D-ribosylamino)pyrimidin-4(3H)-one <=> 5-Amino-6-(5'-phosphoribosylamino)uracil. 2,5-Diamino-6-(5-phospho-D-ribosylamino)pyrimidin-4(3H)-one + H2O <=> 5-Amino-6-(5'-phosphoribosylamino)uracil + Ammonia (R03459, EC 3.5.4.26). Catalysed by diaminohydroxyphosphoribosylaminopyrimidine deaminase / 5-amino-6-(5-phosphoribosylamino)uracil reductase: TO66_27885.
Step 3: 5-Amino-6-(5'-phosphoribosylamino)uracil <=> 5-Amino-6-(5'-phospho-D-ribitylamino)uracil. 5-Amino-6-(5'-phospho-D-ribitylamino)uracil + NADP+ <=> 5-Amino-6-(5'-phosphoribosylamino)uracil + NADPH + H+ (R03458, EC 1.1.1.193). Catalysed by diaminohydroxyphosphoribosylaminopyrimidine deaminase / 5-amino-6-(5-phosphoribosylamino)uracil reductase: TO66_27885.
Step 4: 5-Amino-6-(5'-phospho-D-ribitylamino)uracil <=> 5-Amino-6-(1-D-ribitylamino)uracil. 5-Amino-6-(5'-phospho-D-ribitylamino)uracil + H2O <=> 5-Amino-6-(1-D-ribitylamino)uracil + Orthophosphate (R07280, EC 3.1.3.104). Catalysed by FMN hydrolase / 5-amino-6-(5-phospho-D-ribitylamino)uracil phosphatase: TO66_30365.
Step 5: New starting compound: D-Ribulose 5-phosphate <=> L-3,4-Dihydroxybutan-2-one 4-phosphate. D-Ribulose 5-phosphate <=> L-3,4-Dihydroxybutan-2-one 4-phosphate + Formate (R07281, EC 4.1.99.12). Catalysed by 3,4-dihydroxy 2-butanone 4-phosphate synthase / GTP cyclohydrolase II: TO66_27875.
Step 6: 5-Amino-6-(1-D-ribitylamino)uracil + L-3,4-Dihydroxybutan-2-one 4-phosphate <=> 6,7-Dimethyl-8-(D-ribityl)lumazine. 5-Amino-6-(1-D-ribitylamino)uracil + L-3,4-Dihydroxybutan-2-one 4-phosphate <=> 6,7-Dimethyl-8-(D-ribityl)lumazine + 2 H2O + Orthophosphate (R04457, EC 2.5.1.78). Catalysed by 6,7-dimethyl-8-ribityllumazine synthase: TO66_23545, ribH (TO66_27870).
Step 7: 6,7-Dimethyl-8-(D-ribityl)lumazine <=> Riboflavin. 2 6,7-Dimethyl-8-(D-ribityl)lumazine <=> Riboflavin + 5-Amino-6-(1-D-ribitylamino)uracil (R00066, EC 2.5.1.9). Catalysed by riboflavin synthase: TO66_27880.
Step 8: Riboflavin <=> FMN. ATP + Riboflavin <=> ADP + FMN (R00549, EC 2.7.1.26). Catalysed by riboflavin kinase / FMN adenylyltransferase: TO66_27055.
Step 9: FMN <=> FAD. ATP + FMN <=> Diphosphate + FAD (R00161, EC 2.7.7.2). Catalysed by riboflavin kinase / FMN adenylyltransferase: TO66_27055.

Reaction sequence 14
Step 1: L-Leucine <=> 4-Methyl-2-oxopentanoate. L-Leucine + 2-Oxoglutarate <=> 4-Methyl-2-oxopentanoate + L-Glutamate (R01090, EC 2.6.1.42). Catalysed by branched-chain amino acid aminotransferase: TO66_12320.
Step 2: 4-Methyl-2-oxopentanoate + Enzyme N6-(lipoyl)lysine => [Dihydrolipoyllysine-residue (2-methylpropanoyl)transferase] S-(3-methylbutanoyl)dihydrolipoyllysine. 4-Methyl-2-oxopentanoate + Thiamin diphosphate <=> 3-Methyl-1-hydroxybutyl-ThPP + CO2 (R07601, EC 1.2.4.4). Catalysed by 2-oxoisovalerate dehydrogenase E1 component subunit alpha: TO66_04980, TO66_12340; 2-oxoisovalerate dehydrogenase E1 component subunit beta: TO66_04985, TO66_12335. Then: 3-Methyl-1-hydroxybutyl-ThPP + Enzyme N6-(lipoyl)lysine <=> [Dihydrolipoyllysine-residue (2-methylpropanoyl)transferase] S-(3-methylbutanoyl)dihydrolipoyllysine + Thiamin diphosphate (R07602, EC 1.2.4.4). Catalysed by 2-oxoisovalerate dehydrogenase E1 component subunit alpha: TO66_04980, TO66_12340; 2-oxoisovalerate dehydrogenase E1 component subunit beta: TO66_04985, TO66_12335.
Step 3: [Dihydrolipoyllysine-residue (2-methylpropanoyl)transferase] S-(3-methylbutanoyl)dihydrolipoyllysine <=> 3-Methylbutanoyl-CoA + Enzyme N6-(dihydrolipoyl)lysine. 3-Methylbutanoyl-CoA + Enzyme N6-(dihydrolipoyl)lysine <=> CoA + [Dihydrolipoyllysine-residue (2-methylpropanoyl)transferase] S-(3-methylbutanoyl)dihydrolipoyllysine (R04097, EC 2.3.1.168). Catalysed by 2-oxoisovalerate dehydrogenase E2 component (dihydrolipoyl transacylase): TO66_04990, TO66_12330.
Step 4: Enzyme N6-(dihydrolipoyl)lysine <=> Enzyme N6-(lipoyl)lysine. Reaction R07618 (TO66_08560, TO66_12325, TO66_31455), as in step 6 of reaction sequence 3.
Step 5: From the product of step 3: 3-Methylbutanoyl-CoA <=> 3-Methylcrotonyl-CoA. 3-Methylbutanoyl-CoA + FAD <=> 3-Methylcrotonyl-CoA + FADH2 (R04095, EC 1.3.8.4, 1.3.8.7). Catalysed by acyl-CoA dehydrogenase: TO66_09775, TO66_12945, TO66_13275, TO66_20385; isovaleryl-CoA dehydrogenase: TO66_20410.
Step 6: 3-Methylcrotonyl-CoA <=> 3-Methylglutaconyl-CoA. ATP + 3-Methylcrotonyl-CoA + HCO3- <=> ADP + Orthophosphate + 3-Methylglutaconyl-CoA (R04138, EC 6.4.1.4). Catalysed by 3-methylcrotonyl-CoA carboxylase alpha subunit: TO66_20425; 3-methylcrotonyl-CoA carboxylase beta subunit: TO66_20415.
Step 7: 3-Methylglutaconyl-CoA <=> (S)-3-Hydroxy-3-methylglutaryl-CoA. (S)-3-Hydroxy-3-methylglutaryl-CoA <=> 3-Methylglutaconyl-CoA + H2O (R02085, EC 4.2.1.18). Catalysed by methylglutaconyl-CoA hydratase: TO66_20420.
Step 8: (S)-3-Hydroxy-3-methylglutaryl-CoA <=> Acetoacetate. (S)-3-Hydroxy-3-methylglutaryl-CoA <=> Acetyl-CoA + Acetoacetate (R01360, EC 4.1.3.4). Catalysed by hydroxymethylglutaryl-CoA lyase: TO66_20400.

Reaction sequence 15
Step 1: Chorismate <=> 4-Hydroxybenzoate. 4-Hydroxybenzoate + Pyruvate <=> Chorismate (R01302, EC 4.1.3.40). Catalysed by chorismate lyase: TO66_31060.
Step 2: 4-Hydroxybenzoate + all-trans-Polyprenyl diphosphate <=> 4-Hydroxy-3-polyprenylbenzoate. all-trans-Polyprenyl diphosphate + 4-Hydroxybenzoate <=> 4-Hydroxy-3-polyprenylbenzoate + Diphosphate (R05000, EC 2.5.1.39). Catalysed by 4-hydroxybenzoate polyprenyltransferase: ubiA (TO66_31065).
Step 3: 4-Hydroxy-3-polyprenylbenzoate <=> 2-Polyprenylphenol. 2-Polyprenylphenol + CO2 <=> 4-Hydroxy-3-polyprenylbenzoate (R04985, EC 4.1.1.98). Catalysed by 4-hydroxy-3-polyprenylbenzoate decarboxylase: TO66_30155; flavin prenyltransferase: TO66_27695.
Step 4: 2-Polyprenylphenol <=> 2-Polyprenyl-6-hydroxyphenol. 2-Polyprenylphenol + NADPH + H+ + Oxygen <=> 2-Polyprenyl-6-hydroxyphenol + NADP+ + H2O (R08768, EC 1.14.13.240). Catalysed by 2-polyprenylphenol 6-hydroxylase: TO66_30075.
Step 5: 2-Polyprenyl-6-hydroxyphenol <=> 2-Polyprenyl-6-methoxyphenol. 2-Polyprenyl-6-hydroxyphenol + S-Adenosyl-L-methionine <=> 2-Polyprenyl-6-methoxyphenol + S-Adenosyl-L-homocysteine (R08769, EC 2.1.1.222). Catalysed by 2-polyprenyl-6-hydroxyphenyl methylase / 3-demethylubiquinone-9 3-methyltransferase: TO66_22615.
Step 6: 2-Polyprenyl-6-methoxyphenol <=> 2-Methoxy-6-all-trans-polyprenyl-1,4-benzoquinol. 2-Polyprenyl-6-methoxyphenol + Oxygen <=> 2-Methoxy-6-all-trans-polyprenyl-1,4-benzoquinol + H2O (R12658, EC 1.14.13.-). Catalysed by 2-octaprenyl-6-methoxyphenol hydroxylase: TO66_30080.
Step 7: 2-Methoxy-6-all-trans-polyprenyl-1,4-benzoquinol <=> 5-Methoxy-2-methyl-3-(all-trans-polyprenyl)benzene-1,4-diol. S-Adenosyl-L-methionine + 2-Methoxy-6-all-trans-polyprenyl-1,4-benzoquinol <=> S-Adenosyl-L-homocysteine + 5-Methoxy-2-methyl-3-(all-trans-polyprenyl)benzene-1,4-diol (R09737, EC 2.1.1.201). Catalysed by demethylmenaquinone methyltransferase / 2-methoxy-6-polyprenyl-1,4-benzoquinol methylase: ubiE (TO66_02080).
Step 8: 5-Methoxy-2-methyl-3-(all-trans-polyprenyl)benzene-1,4-diol <=> 3-Demethylubiquinol. 5-Methoxy-2-methyl-3-(all-trans-polyprenyl)benzene-1,4-diol + Reduced acceptor + Oxygen <=> 3-Demethylubiquinol + Acceptor + H2O (R12067, EC 1.14.99.60). Catalysed by 3-demethoxyubiquinol 3-hydroxylase: TO66_28325.
Step 9: 3-Demethylubiquinol <=> Ubiquinol. S-Adenosyl-L-methionine + 3-Demethylubiquinol <=> S-Adenosyl-L-homocysteine + Ubiquinol (R12657, EC 2.1.1.64). Catalysed by 2-polyprenyl-6-hydroxyphenyl methylase / 3-demethylubiquinone-9 3-methyltransferase: TO66_22615.

Reaction sequence 16
Step 1: Oxaloacetate + Propanoyl-CoA <=> 2-Methylcitrate. 2-Methylcitrate + CoA <=> Propanoyl-CoA + Oxaloacetate + H2O (R00931, EC 2.3.3.5). Catalysed by 2-methylcitrate synthase: TO66_09550.
Step 2: 2-Methylcitrate <=> 2-Methyl-trans-aconitate. 2-Methylcitrate <=> 2-Methyl-trans-aconitate + H2O (R11263, EC 4.2.1.117). Catalysed by 2-methylcitrate dehydratase (2-methyl-trans-aconitate forming): TO66_09555.
Step 3: 2-Methyl-trans-aconitate <=> (Z)-But-2-ene-1,2,3-tricarboxylate (R11264, EC 5.3.3.-). Catalysed by 2-methylaconitate isomerase: TO66_09560.
* Alternative to steps 2-3: 2-Methylcitrate <=> (Z)-But-2-ene-1,2,3-tricarboxylate. 2-Methylcitrate <=> (Z)-But-2-ene-1,2,3-tricarboxylate + H2O (R04424, EC 4.2.1.79). Catalysed by 2-methylcitrate dehydratase: prpD (TO66_09565).
Step 4: (Z)-But-2-ene-1,2,3-tricarboxylate <=> (2S,3R)-3-Hydroxybutane-1,2,3-tricarboxylate. (2S,3R)-3-Hydroxybutane-1,2,3-tricarboxylate <=> (Z)-But-2-ene-1,2,3-tricarboxylate + H2O (R04425, EC 4.2.1.99). Catalysed by aconitate hydratase 2 / 2-methylisocitrate dehydratase: TO66_12885; aconitate hydratase A / 2-methylisocitrate dehydratase: TO66_09875.
Step 5: (2S,3R)-3-Hydroxybutane-1,2,3-tricarboxylate <=> Succinate. (2S,3R)-3-Hydroxybutane-1,2,3-tricarboxylate <=> Pyruvate + Succinate (R00409, EC 4.1.3.30). Catalysed by isocitrate/methylisocitrate lyase: TO66_20200; methylisocitrate lyase: prpB (TO66_09545).
Step 6: Succinate <=> Fumarate. Reaction R02164 (sdhA, sdhB, TO66_08530, TO66_08535), as in step 8 of reaction sequence 3.
Step 7: Fumarate <=> (S)-Malate. Reaction R01082 (TO66_24575, aspA, TO66_22670), as in step 9 of reaction sequence 3.
Step 8: (S)-Malate <=> Oxaloacetate. Reaction R00361 (TO66_26055), as in step 10 of reaction sequence 3.

Reaction sequence 17
Step 1: ADP <=> dADP. dADP + Thioredoxin disulfide + H2O <=> Thioredoxin + ADP (R02017, EC 1.17.4.1). Catalysed by ribonucleoside-diphosphate reductase alpha chain: TO66_23370; ribonucleoside-diphosphate reductase beta chain: TO66_23620.
Step 2: dADP <=> dATP. ATP + dADP <=> ADP + dATP (R01137, EC 2.7.4.6). Catalysed by nucleoside-diphosphate kinase: TO66_25290.
Step 3: New starting compound: GDP <=> dGDP. dGDP + Thioredoxin disulfide + H2O <=> GDP + Thioredoxin (R02019, EC 1.17.4.1). Catalysed by ribonucleoside-diphosphate reductase alpha chain: TO66_23370; ribonucleoside-diphosphate reductase beta chain: TO66_23620.

This pathway is Metabolic pathways - Pseudomonas sp. MRSN12121.
KEGG pathway psem01100
